One subsystem of AGORA2 Ruminococcaceae nov ERR1022483, a genome-scale metabolic model of Ruminococcaceae nov ERR1022483, version 2.01: 19 reactions and 11 genes.

1. (R)-2,3-Dihydroxy-3-methylpentanoate:NADP+ oxidoreductase, EC 1.1.1.86
   (R)-2,3-Dihydroxy-3-methylpentanoate + NADP+ ⇌ (R)-3-Hydroxy-3-methyl-2-oxopentanoate + H+ + NADPH  (cytosol)
   Genes: ERR1022483.contigs.RAST.CDS.1206

2. (S)-2-Aceto-2-hydroxybutanoate isomerase, EC 1.1.1.86, 5.4.99.3
   (S)-2-Aceto-2-hydroxybutanoate ⇌ (R)-3-Hydroxy-3-methyl-2-oxopentanoate  (cytosol)
   Genes: ERR1022483.contigs.RAST.CDS.1206

3. dihydroxy-acid dehydratase (2,3-dihydroxy-3-methylbutanoate), EC 4.2.1.9
   (R)-2,3-Dihydroxy-3-methylbutanoate → 3-methyl-2-oxobutanoate + H2O  (cytosol)
   Genes: ERR1022483.contigs.RAST.CDS.2577

4. 3-methyl-2-oxobutanoate synthase, EC 2.3.3.13, 4.1.3.12
   3-Carboxy-3-hydroxy-4-methylpentanoate + CoA + H+ ⇌ 3-methyl-2-oxobutanoate + Acetyl-CoA + H2O  (cytosol)
   Genes: ERR1022483.contigs.RAST.CDS.1201

5. Valine Transaminase, EC 2.6.1.42, 2.6.1.6
   2-Oxoglutarate + L-valine ⇌ 3-methyl-2-oxobutanoate + L-glutamate  (cytosol)
   Genes: ERR1022483.contigs.RAST.CDS.1595

6. Isoleucine Transaminase, EC 2.6.1.42
   2-Oxoglutarate + L-isoleucine ⇌ 3-methyl-2-oxopentanoate + L-glutamate  (cytosol)
   Genes: ERR1022483.contigs.RAST.CDS.1595

7. 2-oxoisovalerate dehydrogenase (acylating; 3-methyl-2-oxopentanoate), EC 1.2.1.25
   3-methyl-2-oxopentanoate + CoA + NAD+ → 2-methylbutanoyl-CoA(4-) + CO2 + NADH  (cytosol)

8. Leucine Transaminase, EC 2.6.1.42, 2.6.1.6, 2.6.1.67
   2-Oxoglutarate + L-leucine ⇌ 4-methyl-2-oxopentanoate + L-glutamate  (cytosol)
   Genes: ERR1022483.contigs.RAST.CDS.1595

9. 2-oxoisovalerate dehydrogenase (acylating; 4-methyl-2-oxopentaoate), EC 1.2.1.25
   4-methyl-2-oxopentanoate + CoA + NAD+ ⇌ CO2 + Isovaleryl-CoA + NADH  (cytosol)

10. Dihydroxy-acid dehydratase (2,3-dihydroxy-3-methylpentanoate), EC 4.2.1.9
   (R)-2,3-Dihydroxy-3-methylpentanoate → 3-methyl-2-oxopentanoate + H2O  (cytosol)
   Genes: ERR1022483.contigs.RAST.CDS.2577

11. 3-isopropylmalate dehydrogenase (EC 1.1.1.85)
   3-Carboxy-2-hydroxy-4-methylpentanoate + NAD+ ⇌ 3-Carboxy-4-methyl-2-oxopentanoate + H+ + NADH  (cytosol)
   Genes: ERR1022483.contigs.RAST.CDS.1215

12. 3-isopropylmalate dehydratase, EC 4.2.1.33
   3-Carboxy-2-hydroxy-4-methylpentanoate ⇌ 2-Isopropylmaleate + H2O  (cytosol)
   Genes: ERR1022483.contigs.RAST.CDS.960 or ERR1022483.contigs.RAST.CDS.961 or (ERR1022483.contigs.RAST.CDS.960 and ERR1022483.contigs.RAST.CDS.961)

13. 2-isopropylmalate hydratase, EC 4.2.1.33
   2-Isopropylmaleate + H2O ⇌ 3-Carboxy-3-hydroxy-4-methylpentanoate  (cytosol)
   Genes: ERR1022483.contigs.RAST.CDS.960 or ERR1022483.contigs.RAST.CDS.961 or (ERR1022483.contigs.RAST.CDS.960 and ERR1022483.contigs.RAST.CDS.961)

14. ketol-acid reductoisomerase (2,3-dihydroxy-3-methylbutanoate), EC 1.1.1.86
   (R)-2,3-Dihydroxy-3-methylbutanoate + NADP+ ⇌ (S)-2-Acetolactate + H+ + NADPH  (cytosol)
   Genes: ERR1022483.contigs.RAST.CDS.1206

15. 2-Acetolactate pyruvate-lyase (carboxylating), EC 2.2.1.6
   (S)-2-Acetolactate + Thiamine diphosphate ⇌ Hydroxy ethyl Thiamin diphosphate + Pyruvate  (cytosol)
   Genes: (ERR1022483.contigs.RAST.CDS.1985 or ERR1022483.contigs.RAST.CDS.1205) and (ERR1022483.contigs.RAST.CDS.1986 or ERR1022483.contigs.RAST.CDS.1204)

16. (S)-2-Aceto-2-hydroxybutanoate pyruvate-lyase (carboxylating), EC 2.2.1.6
   2-Oxobutanoate + Hydroxy ethyl Thiamin diphosphate ⇌ (S)-2-Aceto-2-hydroxybutanoate + Thiamine diphosphate  (cytosol)
   Genes: (ERR1022483.contigs.RAST.CDS.1985 or ERR1022483.contigs.RAST.CDS.1205) and (ERR1022483.contigs.RAST.CDS.1986 or ERR1022483.contigs.RAST.CDS.1204)

17. pyruvatethiamin diphosphate acetaldehydetransferase, EC 2.2.1.6
   H+ + Pyruvate + Thiamine diphosphate → CO2 + Hydroxy ethyl Thiamin diphosphate  (cytosol)
   Genes: (ERR1022483.contigs.RAST.CDS.1205 or ERR1022483.contigs.RAST.CDS.1985) and (ERR1022483.contigs.RAST.CDS.1986 or ERR1022483.contigs.RAST.CDS.1204)

18. (S)-2-Acetolactate isomerase, EC 5.4.99.3, 1.1.1.86
   (S)-2-Acetolactate ⇌ 2-Oxo-3-hydroxyisovalerate  (cytosol)
   Genes: ERR1022483.contigs.RAST.CDS.1206

19. ketol-acid reductoisomerase (2,3-dihydroxy-3-methylbutanoate), EC 1.1.1.86
   (R)-2,3-Dihydroxy-3-methylbutanoate + NADP+ ⇌ 2-Oxo-3-hydroxyisovalerate + H+ + NADPH  (cytosol)
   Genes: ERR1022483.contigs.RAST.CDS.1206

Genes: ERR1022483.contigs.RAST.CDS.1206, ERR1022483.contigs.RAST.CDS.1201, ERR1022483.contigs.RAST.CDS.1985, ERR1022483.contigs.RAST.CDS.1205, ERR1022483.contigs.RAST.CDS.1986, ERR1022483.contigs.RAST.CDS.1204, ERR1022483.contigs.RAST.CDS.2577, ERR1022483.contigs.RAST.CDS.1595, ERR1022483.contigs.RAST.CDS.1215, ERR1022483.contigs.RAST.CDS.960, ERR1022483.contigs.RAST.CDS.961

Subsystem: Valine, leucine, and isoleucine metabolism